Reactions with no subsystem in Escherichia coli str. K-12 substr. MG1655
Subsystem of m9-EX_glc__D_e:10.0-EX_glu__L_e:8.33Context_Model (extrevaro/e-merlin), a genome-scale metabolic model of Escherichia coli str. K-12 substr. MG1655. It holds 5 reactions and 10 genes.

1. DsbD reductase (DSBDR)
   Fused thiol:disulfide interchange protein (oxidized) + Reduced thioredoxin => Fused thiol:disulfide interchange protein (reduced) + Oxidized thioredoxin  (cytosol)
   Genes: (trxC [b2582] and dsbD [b4136]) or (trxA [b3781] and dsbD [b4136])

2. DsbG:glutathione thiotransferase (DSBGGT)
   Periplasmic disulfide isomerase/thiol-disulphide oxidase (oxidized) + 2 Reduced glutathione => Periplasmic disulfide isomerase/thiol-disulphide oxidase (reduced) + Oxidized glutathione  (periplasm)
   Genes: dsbG [b0604]

3. Glutaredoxin reductase (GRXR), EC 1.8.4.2
   Glutaredoxin (oxidized) + 2 Reduced glutathione => Glutaredoxin (reduced) + Oxidized glutathione  (cytosol)
   Genes: grxA [b0849] or grxB [b1064] or grxD [b1654] or grxC [b3610]

4. Phosphonate hydrogenase (periplasm) (PPTHpp)
   H2O + Phosphonate => Hydrogen + Phosphate  (periplasm)
   Genes: phoA [b0383]

5. Superoxide dismutase (SPODMpp), EC 1.15.1.1
   2 H+ + 2 Superoxide anion => Hydrogen peroxide + O2  (periplasm)
   Genes: sodC [b1646] Closed in the default model.

Genes: trxC, dsbD, trxA, dsbG, grxA, grxB, grxD, grxC, phoA, sodC